NT5022 (franciscozorrilla/melanie_screen_GEMs): Purine metabolism
Organism: an organism or community that the file does not name
5 reactions.
The model file names no subsystems; reactions are grouped by the subsystem or pathway that their identifiers have in BiGG, VMH, KEGG or MetaCyc, so a group may be only a fragment of its pathway.

reaction | equation | compartment | EC | gene rule | PMID
Allantoin transport in via proton symport | Allantoin [extracellular space] + H+ [extracellular space] <-> Allantoin [cytosol] + H+ [cytosol] | several | - | - | -
Deoxyadenosine kinase | ATP + Deoxyadenosine -> ADP + DAMP + H+ | cytosol | 2.7.1.76 | - | -
Deoxyguanosine kinase | ATP + Deoxyguanosine -> ADP + DGMP + H+ | cytosol | 2.7.1.113, 2.7.1.145, 2.7.1.74 | - | -
Gnnuc | Guanosine + H2O -> Guanine + D-Ribose | cytosol | 3.2.2.8 | - | -
Nucleoside diphosphate kinase  ATPIDP | ATP + IDP -> ADP + ITP | cytosol | 2.7.4.6 | - | -